One subsystem of AGORA2 Escherichia coli 89 0511, a genome-scale metabolic model of Escherichia coli 89 0511, version 2.01: 3 reactions and 2 genes.

1. 3-oxoadipyl-CoA thiolase, EC 2.3.1.174
   Coenzyme A + 3-Oxoadipyl-CoA => Acetyl-CoA + Succinyl-CoA  (cytosol)

2. 1,2-dihydrodihydroxybenzoate dehydrogenase, EC 1.3.1.25
   cis-1,2-dihydroxycyclohexa-3,5-diene-1-carboxylate + Nicotinamide adenine dinucleotide => Catechol + Carbon dioxide + proton + Nicotinamide adenine dinucleotide - reduced  (cytosol)
   Genes: WP_000347633.1

3. benzoylformate carboxy-lyase
   Benzoylformate + proton <=> Benzaldehyde + Carbon dioxide  (cytosol)
   Genes: BE19_RS13510

Genes: WP_000347633.1, BE19_RS13510

Subsystem: Benzoate degradation